Pathway: Degradation of aromatic compounds - Dictyoglomus thermophilum
KEGG pathway dth01220
Organism: Dictyoglomus thermophilum (Prokaryotes > Bacteria > Dictyoglomota > Dictyoglomus)
Genes are placed on KEGG's reference pathway by orthology. The organism may not use every step.
Class: Pathway map

Microorganisms are known to be capable of degrading diverse chemical substances including man-made chemicals in the environment that are mostly aromatic compounds. This diagram illustrates combination patterns of reaction modules for biodegradation of aromatic compounds, consisting of three main types of ring dihydroxylation modules, followed by meta- or ortho-cleavage modules, together with an optional preprocessing module for converting methyl group to carboxyl group on the aromatic ring.

Reactions:
* 1-Hydroxymethylnaphthalene => 1-Naphthaldehyde. 1-Hydroxymethylnaphthalene + NAD+ <=> 1-Naphthaldehyde + NADH + H+ (R06917, EC 1.1.1.1). Catalysed by alcohol dehydrogenase, propanol-preferring: DICTH_0188.
* (2-Naphthyl)methanol => 2-Naphthaldehyde. (2-Naphthyl)methanol + NAD+ <=> 2-Naphthaldehyde + NADH + H+ (R06927, EC 1.1.1.1). Catalysed by alcohol dehydrogenase, propanol-preferring: DICTH_0188.
